A KEGG organism pathway
Organism: Ralstonia insidiosa (Prokaryotes > Bacteria > Betaproteobacteria > Ralstonia)
Projected from a reference pathway through KEGG orthologs, so not all of it need apply to this organism.

Reaction sequence 1
Step 1: Acetyl-CoA + Oxaloacetate <=> Citrate. Citrate + CoA <=> Acetyl-CoA + H2O + Oxaloacetate (R00351, EC 2.3.3.1, 2.3.3.5). Catalysed by citrate synthase: gltA (ACS15_1177), ACS15_3673; 2-methylcitrate synthase: ACS15_5553.
Step 2: Citrate => Isocitrate. Citrate <=> cis-Aconitate + H2O (R01325, EC 4.2.1.3). Catalysed by aconitate hydratase 2 / 2-methylisocitrate dehydratase: acnB (ACS15_1597); aconitate hydratase A / 2-methylisocitrate dehydratase: acnA (ACS15_1164). Then: Isocitrate <=> cis-Aconitate + H2O (R01900, EC 4.2.1.3). Catalysed by aconitate hydratase 2 / 2-methylisocitrate dehydratase: acnB; aconitate hydratase A / 2-methylisocitrate dehydratase: acnA. Alternatively: Citrate <=> Isocitrate (R01324, EC 4.2.1.3). Catalysed by aconitate hydratase 2 / 2-methylisocitrate dehydratase: acnB; aconitate hydratase A / 2-methylisocitrate dehydratase: acnA.
Step 3: Isocitrate => 2-Oxoglutarate. Isocitrate + NADP+ <=> Oxalosuccinate + NADPH + H+ (R01899, EC 1.1.1.42). Catalysed by isocitrate dehydrogenase: icd (ACS15_2773). Then: Oxalosuccinate <=> 2-Oxoglutarate + CO2 (R00268, EC 1.1.1.42). Catalysed by isocitrate dehydrogenase: icd. Alternatively: Isocitrate + NADP+ <=> 2-Oxoglutarate + CO2 + NADPH + H+ (R00267, EC 1.1.1.42). Catalysed by isocitrate dehydrogenase: icd.
Step 4: 2-Oxoglutarate + Enzyme N6-(lipoyl)lysine => [Dihydrolipoyllysine-residue succinyltransferase] S-succinyldihydrolipoyllysine. 2-Oxoglutarate + Thiamin diphosphate <=> 3-Carboxy-1-hydroxypropyl-ThPP + CO2 (R00621, EC 1.2.4.2). Catalysed by 2-oxoglutarate dehydrogenase E1 component: sucA (ACS15_2103). Then: 3-Carboxy-1-hydroxypropyl-ThPP + Enzyme N6-(lipoyl)lysine <=> [Dihydrolipoyllysine-residue succinyltransferase] S-succinyldihydrolipoyllysine + Thiamin diphosphate (R03316, EC 1.2.4.2). Catalysed by 2-oxoglutarate dehydrogenase E1 component: sucA. Alternatively: 2-Oxoglutarate + Enzyme N6-(lipoyl)lysine <=> [Dihydrolipoyllysine-residue succinyltransferase] S-succinyldihydrolipoyllysine + CO2 (R01700, EC 1.2.4.2). Catalysed by 2-oxoglutarate dehydrogenase E1 component: sucA.
Step 5: [Dihydrolipoyllysine-residue succinyltransferase] S-succinyldihydrolipoyllysine => Succinyl-CoA + Enzyme N6-(dihydrolipoyl)lysine. Succinyl-CoA + Enzyme N6-(dihydrolipoyl)lysine <=> CoA + [Dihydrolipoyllysine-residue succinyltransferase] S-succinyldihydrolipoyllysine (R02570, EC 2.3.1.61). Catalysed by 2-oxoglutarate dehydrogenase E2 component (dihydrolipoamide succinyltransferase): sucB (ACS15_2102).
Step 6: Enzyme N6-(dihydrolipoyl)lysine => Enzyme N6-(lipoyl)lysine. Enzyme N6-(dihydrolipoyl)lysine + NAD+ <=> Enzyme N6-(lipoyl)lysine + NADH + H+ (R07618, EC 1.8.1.4). Catalysed by dihydrolipoyl dehydrogenase: ACS15_1537, ACS15_2101.
Step 7: Succinyl-CoA <=> Succinate. ATP + Succinate + CoA <=> ADP + Orthophosphate + Succinyl-CoA (R00405, EC 6.2.1.5). Catalysed by succinyl-CoA synthetase alpha subunit: sucD (ACS15_0591); succinyl-CoA synthetase beta subunit: sucC (ACS15_0590).
Step 8: Succinate <=> Fumarate. Quinone + Succinate <=> Hydroquinone + Fumarate (R02164, EC 1.3.5.1). Catalysed by succinate dehydrogenase flavoprotein subunit: sdhA (ACS15_1174); succinate dehydrogenase iron-sulfur subunit: ACS15_1175; succinate dehydrogenase cytochrome b subunit: sdhC (ACS15_1172); succinate dehydrogenase membrane anchor subunit: sdhD (ACS15_1173).
Step 9: Fumarate <=> (S)-Malate. (S)-Malate <=> Fumarate + H2O (R01082, EC 4.2.1.2). Catalysed by fumarate hydratase, class I: ACS15_1219; fumarate hydratase, class II: fumC (ACS15_4009).
Step 10: (S)-Malate => Oxaloacetate. (S)-Malate + NAD+ <=> Oxaloacetate + NADH + H+ (R00342, EC 1.1.1.37). Catalysed by malate dehydrogenase: mdh (ACS15_1169). Alternatively: (S)-Malate + Quinone <=> Oxaloacetate + Hydroquinone (R00361, EC 1.1.5.4). Catalysed by malate dehydrogenase (quinone): mqo (ACS15_5350).

Reaction sequence 2
Step 1: Oxaloacetate + Propanoyl-CoA <=> 2-Methylcitrate. 2-Methylcitrate + CoA <=> Propanoyl-CoA + Oxaloacetate + H2O (R00931, EC 2.3.3.5). Catalysed by 2-methylcitrate synthase: ACS15_5553.
Step 2: 2-Methylcitrate => 2-Methyl-trans-aconitate. 2-Methylcitrate <=> 2-Methyl-trans-aconitate + H2O (R11263, EC 4.2.1.117). Catalysed by 2-methylcitrate dehydratase (2-methyl-trans-aconitate forming): acnD (ACS15_5552).
Step 3: 2-Methyl-trans-aconitate <=> (Z)-But-2-ene-1,2,3-tricarboxylate (R11264, EC 5.3.3.-). Catalysed by 2-methylaconitate isomerase: ACS15_5551.
  Alternative to steps 2-3: 2-Methylcitrate => (Z)-But-2-ene-1,2,3-tricarboxylate. 2-Methylcitrate <=> (Z)-But-2-ene-1,2,3-tricarboxylate + H2O (R04424, EC 4.2.1.79). Catalysed by 2-methylcitrate dehydratase: prpD (ACS15_1165), ACS15_3730.
Step 4: (Z)-But-2-ene-1,2,3-tricarboxylate <=> (2S,3R)-3-Hydroxybutane-1,2,3-tricarboxylate. (2S,3R)-3-Hydroxybutane-1,2,3-tricarboxylate <=> (Z)-But-2-ene-1,2,3-tricarboxylate + H2O (R04425, EC 4.2.1.99). Catalysed by aconitate hydratase 2 / 2-methylisocitrate dehydratase: acnB; aconitate hydratase A / 2-methylisocitrate dehydratase: acnA.
Step 5: (2S,3R)-3-Hydroxybutane-1,2,3-tricarboxylate <=> Succinate. (2S,3R)-3-Hydroxybutane-1,2,3-tricarboxylate <=> Pyruvate + Succinate (R00409, EC 4.1.3.30). Catalysed by isocitrate/methylisocitrate lyase: aceA (ACS15_2003), ACS15_3960; methylisocitrate lyase: prpB (ACS15_5554).
Step 6: Succinate <=> Fumarate. Reaction R02164 (sdhA, ACS15_1175, sdhC, sdhD), as in step 8 of reaction sequence 1.
Step 7: Fumarate <=> (S)-Malate. Reaction R01082 (ACS15_1219, fumC), as in step 9 of reaction sequence 1.
Step 8: (S)-Malate => Oxaloacetate. Reaction R00342 (mdh), as in step 10 of reaction sequence 1. Alternatively: Reaction R00361 (mqo), as in step 10 of reaction sequence 1.

Reaction sequence 3
Step 1: Glycerone phosphate <=> D-Glyceraldehyde 3-phosphate. D-Glyceraldehyde 3-phosphate <=> Glycerone phosphate (R01015, EC 5.3.1.1). Catalysed by triosephosphate isomerase (TIM): tpiA (ACS15_1099).
Step 2: D-Glyceraldehyde 3-phosphate <=> 3-Phospho-D-glyceroyl phosphate. D-Glyceraldehyde 3-phosphate + Orthophosphate + NAD+ <=> 3-Phospho-D-glyceroyl phosphate + NADH + H+ (R01061, EC 1.2.1.12). Catalysed by glyceraldehyde 3-phosphate dehydrogenase (phosphorylating): gap (ACS15_3031).
Step 3: 3-Phospho-D-glyceroyl phosphate <=> 3-Phospho-D-glycerate. ATP + 3-Phospho-D-glycerate <=> ADP + 3-Phospho-D-glyceroyl phosphate (R01512, EC 2.7.2.3). Catalysed by phosphoglycerate kinase: ACS15_0609.
Step 4: 3-Phospho-D-glycerate <=> 2-Phospho-D-glycerate. 2-Phospho-D-glycerate <=> 3-Phospho-D-glycerate (R01518, EC 5.4.2.11). Catalysed by 2,3-bisphosphoglycerate-dependent phosphoglycerate mutase: gpmA (ACS15_0316); 2,3-bisphosphoglycerate-dependent phosphoglycerate mutase: ACS15_0501.
Step 5: 2-Phospho-D-glycerate <=> Phosphoenolpyruvate. 2-Phospho-D-glycerate <=> Phosphoenolpyruvate + H2O (R00658, EC 4.2.1.11). Catalysed by enolase 1/2/3: ACS15_1890, ACS15_2272.
Step 6: Phosphoenolpyruvate => Pyruvate. ATP + Pyruvate <=> ADP + Phosphoenolpyruvate (R00200, EC 2.7.1.40). Catalysed by pyruvate kinase: ACS15_0610, ACS15_3580.

Reaction sequence 4
Step 1: D-Fructose 6-phosphate + D-Glyceraldehyde 3-phosphate <=> D-Erythrose 4-phosphate + D-Xylulose 5-phosphate (R01067, EC 2.2.1.1). Catalysed by transketolase: tkt (ACS15_3032).
Step 2: D-Erythrose 4-phosphate + D-Fructose 6-phosphate <=> Sedoheptulose 7-phosphate + D-Glyceraldehyde 3-phosphate. Sedoheptulose 7-phosphate + D-Glyceraldehyde 3-phosphate <=> D-Erythrose 4-phosphate + D-Fructose 6-phosphate (R08575, EC 2.2.1.2). Catalysed by transaldolase: tal (ACS15_2134).
Step 3: Sedoheptulose 7-phosphate + D-Glyceraldehyde 3-phosphate <=> D-Ribose 5-phosphate + D-Xylulose 5-phosphate (R01641, EC 2.2.1.1). Catalysed by transketolase: tkt.
Step 4: D-Xylulose 5-phosphate <=> D-Ribulose 5-phosphate. D-Ribulose 5-phosphate <=> D-Xylulose 5-phosphate (R01529, EC 5.1.3.1). Catalysed by ribulose-phosphate 3-epimerase: rpe (ACS15_3186).
Step 5: D-Ribulose 5-phosphate <=> D-Ribose 5-phosphate. D-Ribose 5-phosphate <=> D-Ribulose 5-phosphate (R01056, EC 5.3.1.6). Catalysed by ribose 5-phosphate isomerase A: rpiA (ACS15_2133).

Reaction sequence 5
Step 1: Acetyl-CoA + Oxaloacetate <=> Citrate. Reaction R00351 (gltA, ACS15_3673, ACS15_5553), as in step 1 of reaction sequence 1.
Step 2: Citrate => cis-Aconitate. Reaction R01325 (acnB, acnA), as in step 2 of reaction sequence 1.
Step 3: cis-Aconitate => Isocitrate. Reaction R01900 (acnB, acnA), as in step 2 of reaction sequence 1.
Step 4: Isocitrate => Glyoxylate. Isocitrate <=> Succinate + Glyoxylate (R00479, EC 4.1.3.1). Catalysed by isocitrate/methylisocitrate lyase: aceA, ACS15_3960.
Step 5: Acetyl-CoA + Glyoxylate <=> (S)-Malate. (S)-Malate + CoA <=> Acetyl-CoA + H2O + Glyoxylate (R00472, EC 2.3.3.9). Catalysed by malate synthase: aceB (ACS15_1995).
Step 6: (S)-Malate <=> Oxaloacetate. Reaction R00342 (mdh), as in step 10 of reaction sequence 1.

Reaction sequence 6
Step 1: beta-D-Glucose 6-phosphate => D-Glucono-1,5-lactone 6-phosphate. beta-D-Glucose 6-phosphate + NADP+ <=> D-Glucono-1,5-lactone 6-phosphate + NADPH + H+ (R02736, EC 1.1.1.363, 1.1.1.49). Catalysed by glucose-6-phosphate 1-dehydrogenase: zwf (ACS15_5327).
Step 2: D-Glucono-1,5-lactone 6-phosphate => 6-Phospho-D-gluconate. D-Glucono-1,5-lactone 6-phosphate + H2O <=> 6-Phospho-D-gluconate (R02035, EC 3.1.1.31). Catalysed by 6-phosphogluconolactonase: pgl (ACS15_5326); 6-phosphogluconolactonase: ACS15_3848.
Step 3: 6-Phospho-D-gluconate => 2-Dehydro-3-deoxy-6-phospho-D-gluconate. 6-Phospho-D-gluconate <=> 2-Dehydro-3-deoxy-6-phospho-D-gluconate + H2O (R02036, EC 4.2.1.12). Catalysed by phosphogluconate dehydratase: edd (ACS15_5328).
Step 4: 2-Dehydro-3-deoxy-6-phospho-D-gluconate <=> D-Glyceraldehyde 3-phosphate + Pyruvate (R05605, EC 4.1.2.14). Catalysed by 2-dehydro-3-deoxyphosphogluconate aldolase / (4S)-4-hydroxy-2-oxoglutarate aldolase: eda (ACS15_4116).

Reaction sequence 7
Step 1: Glycine + Lipoylprotein <=> [Protein]-S8-aminomethyldihydrolipoyllysine + CO2 (R03425, EC 1.4.4.2). Catalysed by glycine cleavage system P protein (glycine dehydrogenase): gcvP (ACS15_3589).
Step 2: [Protein]-S8-aminomethyldihydrolipoyllysine + Tetrahydrofolate <=> Dihydrolipoylprotein + 5,10-Methylenetetrahydrofolate + Ammonia (R04125, EC 2.1.2.10). Catalysed by glycine cleavage system T protein (aminomethyltransferase): gcvT (ACS15_3587).
Step 3: Dihydrolipoylprotein => Lipoylprotein. Dihydrolipoylprotein + NAD+ <=> Lipoylprotein + NADH + H+ (R03815, EC 1.8.1.4). Catalysed by dihydrolipoyl dehydrogenase: ACS15_1537, ACS15_2101.
Step 4: From the substrate of step 2: Glycine + Tetrahydrofolate => Ammonia + 5,10-Methylenetetrahydrofolate. Glycine + Tetrahydrofolate + NAD+ <=> 5,10-Methylenetetrahydrofolate + Ammonia + CO2 + NADH + H+ (R01221, EC 1.4.1.27). Catalysed by glycine cleavage system P protein (glycine dehydrogenase): gcvP; dihydrolipoyl dehydrogenase: ACS15_1537, ACS15_2101; glycine cleavage system T protein (aminomethyltransferase): gcvT; glycine cleavage system H protein: gcvH (ACS15_3588).

Reaction sequence 8
Step 1: 3-Phospho-D-glycerate => 3-Phosphonooxypyruvate. 3-Phospho-D-glycerate + NAD+ <=> 3-Phosphonooxypyruvate + NADH + H+ (R01513, EC 1.1.1.95). Catalysed by D-3-phosphoglycerate dehydrogenase / 2-oxoglutarate reductase: ACS15_3887, ACS15_5614, ACS15_5728.
Step 2: 3-Phosphonooxypyruvate => O-Phospho-L-serine. O-Phospho-L-serine + 2-Oxoglutarate <=> 3-Phosphonooxypyruvate + L-Glutamate (R04173, EC 2.6.1.52). Catalysed by phosphoserine aminotransferase: serC (ACS15_2505).
Step 3: O-Phospho-L-serine => L-Serine. O-Phospho-L-serine + H2O <=> L-Serine + Orthophosphate (R00582, EC 3.1.3.3). Catalysed by phosphoserine phosphatase: serB (ACS15_1581).

Reaction sequence 9
Step 1: Acetyl-CoA <=> Acetyl phosphate. Acetyl-CoA + Orthophosphate <=> CoA + Acetyl phosphate (R00230, EC 2.3.1.8). Catalysed by phosphate acetyltransferase: ACS15_4571.
Step 2: Acetyl phosphate <=> Acetate. ATP + Acetate <=> ADP + Acetyl phosphate (R00315, EC 2.7.2.1). Catalysed by acetate kinase: ackA (ACS15_4570).

Reaction sequence 10 (genes listed for only part of it)
Step 1: CO2 + D-Ribulose 1,5-bisphosphate => 3-Phospho-D-glycerate. Reaction R00024. No gene is listed for this step.
Step 2: 3-Phospho-D-glycerate <=> 3-Phospho-D-glyceroyl phosphate. Reaction R01512 (ACS15_0609), as in step 3 of reaction sequence 3.
Step 3: 3-Phospho-D-glyceroyl phosphate <=> D-Glyceraldehyde 3-phosphate. Reaction R01061 (gap), as in step 2 of reaction sequence 3.
Step 4: D-Glyceraldehyde 3-phosphate <=> Glycerone phosphate. Reaction R01015 (tpiA), as in step 1 of reaction sequence 3.
Step 5: D-Glyceraldehyde 3-phosphate + Glycerone phosphate <=> D-Fructose 1,6-bisphosphate. D-Fructose 1,6-bisphosphate <=> Glycerone phosphate + D-Glyceraldehyde 3-phosphate (R01068, EC 4.1.2.13). Catalysed by fructose-bisphosphate aldolase, class II: fba (ACS15_0611).
Step 6: D-Fructose 1,6-bisphosphate => D-Fructose 6-phosphate. D-Fructose 1,6-bisphosphate + H2O <=> D-Fructose 6-phosphate + Orthophosphate (R00762, EC 3.1.3.11). Catalysed by fructose-1,6-bisphosphatase I: ACS15_1047.
Step 7: D-Fructose 6-phosphate + D-Glyceraldehyde 3-phosphate <=> D-Erythrose 4-phosphate + D-Xylulose 5-phosphate. Reaction R01067 (tkt), as in step 1 of reaction sequence 4.
Step 8: D-Erythrose 4-phosphate + Glycerone phosphate => Sedoheptulose 1,7-bisphosphate. Sedoheptulose 1,7-bisphosphate <=> Glycerone phosphate + D-Erythrose 4-phosphate (R01829, EC 4.1.2.13). Catalysed by fructose-bisphosphate aldolase, class II: fba.
Step 9: From the product of step 7: D-Erythrose 4-phosphate + D-Fructose 6-phosphate <=> Sedoheptulose 7-phosphate + D-Glyceraldehyde 3-phosphate. Reaction R08575 (tal), as in step 2 of reaction sequence 4.
Step 10: From the product of step 8: Sedoheptulose 1,7-bisphosphate => Sedoheptulose 7-phosphate. Reaction R01845. No gene is listed for this step.
Step 11: Sedoheptulose 7-phosphate + D-Glyceraldehyde 3-phosphate <=> D-Ribose 5-phosphate + D-Xylulose 5-phosphate. Reaction R01641 (tkt), as in step 3 of reaction sequence 4.
Step 12: D-Ribose 5-phosphate <=> D-Ribulose 5-phosphate. Reaction R01056 (rpiA), as in step 5 of reaction sequence 4.
Step 13: From the product of step 11: D-Xylulose 5-phosphate <=> D-Ribulose 5-phosphate. Reaction R01529 (rpe), as in step 4 of reaction sequence 4.
Step 14: D-Ribulose 5-phosphate => D-Ribulose 1,5-bisphosphate. Reaction R01523. No gene is listed for this step.

Reaction sequence 11 (genes listed for only part of it)
Step 1: beta-D-Glucose 6-phosphate => D-Glucono-1,5-lactone 6-phosphate. Reaction R02736 (zwf), as in step 1 of reaction sequence 6. Alternatively: beta-D-Glucose 6-phosphate + NAD+ <=> D-Glucono-1,5-lactone 6-phosphate + NADH + H+ (R10907, EC 1.1.1.363). Catalysed by glucose-6-phosphate 1-dehydrogenase: zwf.
Step 2: D-Glucono-1,5-lactone 6-phosphate => 6-Phospho-D-gluconate. Reaction R02035 (pgl, ACS15_3848), as in step 2 of reaction sequence 6.
Step 3: 6-Phospho-D-gluconate => D-Ribulose 5-phosphate. Reaction R01528 or R10221. No gene is listed for this step.
Step 4: D-Ribulose 5-phosphate <=> D-Xylulose 5-phosphate. Reaction R01529 (rpe), as in step 4 of reaction sequence 4.
Step 5: From the product of step 3: D-Ribulose 5-phosphate <=> D-Ribose 5-phosphate. Reaction R01056 (rpiA), as in step 5 of reaction sequence 4.
Step 6: D-Ribose 5-phosphate + D-Xylulose 5-phosphate <=> Sedoheptulose 7-phosphate + D-Glyceraldehyde 3-phosphate. Reaction R01641 (tkt), as in step 3 of reaction sequence 4.
Step 7: Sedoheptulose 7-phosphate + D-Glyceraldehyde 3-phosphate <=> D-Erythrose 4-phosphate + D-Fructose 6-phosphate. Reaction R08575 (tal), as in step 2 of reaction sequence 4.
Step 8: D-Erythrose 4-phosphate + D-Xylulose 5-phosphate <=> D-Fructose 6-phosphate + D-Glyceraldehyde 3-phosphate. Reaction R01067 (tkt), as in step 1 of reaction sequence 4.
Step 9: D-Fructose 6-phosphate <=> alpha-D-Glucose 6-phosphate. alpha-D-Glucose 6-phosphate <=> D-Fructose 6-phosphate (R13199, EC 5.3.1.9). Catalysed by glucose-6-phosphate isomerase: ACS15_1630.
Step 10: alpha-D-Glucose 6-phosphate <=> beta-D-Glucose 6-phosphate (R02739, EC 5.3.1.9). Catalysed by glucose-6-phosphate isomerase: ACS15_1630.

Reaction sequence 12 (genes listed for only part of it)
Step 1: Glycine => L-Serine. 5,10-Methylenetetrahydrofolate + Glycine + H2O <=> Tetrahydrofolate + L-Serine (R00945, EC 2.1.2.1). Catalysed by glycine hydroxymethyltransferase: ACS15_0832.
Step 2: L-Serine => Hydroxypyruvate. Reaction R00588. No gene is listed for this step.
Step 3: Hydroxypyruvate => D-Glycerate. Reaction R01388. No gene is listed for this step.
Step 4: D-Glycerate => 2-Phospho-D-glycerate. D-Glycerate + ATP <=> 2-Phospho-D-glycerate + ADP (R08572, EC 2.7.1.165). Catalysed by glycerate 2-kinase: ACS15_3989.
Step 5: 2-Phospho-D-glycerate <=> Phosphoenolpyruvate. Reaction R00658 (ACS15_1890, ACS15_2272), as in step 5 of reaction sequence 3.
Step 6: Phosphoenolpyruvate => Oxaloacetate. Orthophosphate + Oxaloacetate <=> H2O + Phosphoenolpyruvate + CO2 (R00345, EC 4.1.1.31). Catalysed by phosphoenolpyruvate carboxylase: ACS15_2600.
Step 7: Oxaloacetate <=> (S)-Malate. Reaction R00342 (mdh), as in step 10 of reaction sequence 1.
Step 8: (S)-Malate => L-Malyl-CoA. Reaction R01256. No gene is listed for this step.
Step 9: L-Malyl-CoA <=> Glyoxylate. Reaction R00473. No gene is listed for this step.
Step 10: Glyoxylate => Glycine. Reaction R00588. No gene is listed for this step.

Further reactions
  Acetyl-CoA => Malonyl-CoA. ATP + Acetyl-CoA + HCO3- <=> ADP + Orthophosphate + Malonyl-CoA (R00742, EC 6.4.1.2). Catalysed by acetyl-CoA carboxylase, biotin carboxylase subunit: accC (ACS15_3069); acetyl-CoA carboxylase carboxyl transferase subunit alpha: accA (ACS15_2230); acetyl-CoA carboxylase carboxyl transferase subunit beta: accD (ACS15_1190); acetyl-CoA carboxylase biotin carboxyl carrier protein: accB (ACS15_3068).
  3-Hydroxypropionyl-CoA => Propenoyl-CoA. 3-Hydroxypropionyl-CoA <=> Propenoyl-CoA + H2O (R03045, EC 4.2.1.17). Catalysed by 3-hydroxyacyl-CoA dehydrogenase / enoyl-CoA hydratase / 3-hydroxybutyryl-CoA epimerase: ACS15_5402.
  Crotonoyl-CoA <=> (S)-3-Hydroxybutanoyl-CoA. (S)-3-Hydroxybutanoyl-CoA <=> Crotonoyl-CoA + H2O (R03026, EC 4.2.1.17). Catalysed by 3-hydroxyacyl-CoA dehydrogenase / enoyl-CoA hydratase / 3-hydroxybutyryl-CoA epimerase: ACS15_5402.
  (S)-3-Hydroxybutanoyl-CoA <=> Acetoacetyl-CoA. (S)-3-Hydroxybutanoyl-CoA + NAD+ <=> Acetoacetyl-CoA + NADH + H+ (R01975, EC 1.1.1.35). Catalysed by 3-hydroxyacyl-CoA dehydrogenase / enoyl-CoA hydratase / 3-hydroxybutyryl-CoA epimerase: ACS15_5402; 3-hydroxyacyl-CoA dehydrogenase: ACS15_0470, ACS15_1670.
  Acetoacetyl-CoA <=> Acetyl-CoA. 2 Acetyl-CoA <=> CoA + Acetoacetyl-CoA (R00238, EC 2.3.1.9). Catalysed by acetyl-CoA C-acetyltransferase: ACS15_0195, ACS15_0550, ACS15_1570, bktB (ACS15_1577), thlA (ACS15_4792), ACS15_5401.
  Pyruvate => Phosphoenolpyruvate. ATP + Pyruvate + H2O <=> AMP + Phosphoenolpyruvate + Orthophosphate (R00199, EC 2.7.9.2). Catalysed by pyruvate, water dikinase: ppsA (ACS15_1930).
  Acetoacetyl-CoA <=> (R)-3-Hydroxybutanoyl-CoA. (R)-3-Hydroxybutanoyl-CoA + NADP+ <=> Acetoacetyl-CoA + NADPH + H+ (R01977, EC 1.1.1.36). Catalysed by acetoacetyl-CoA reductase: phbB-1 (ACS15_1571).
  alpha-D-Glucose => alpha-D-Glucose 6-phosphate. ATP + alpha-D-Glucose <=> ADP + alpha-D-Glucose 6-phosphate (R01786, EC 2.7.1.2). Catalysed by glucokinase: glk (ACS15_5325).
  Hydrogen peroxide => Oxygen. 2 Hydrogen peroxide <=> Oxygen + 2 H2O (R00009, EC 1.11.1.6). Catalysed by catalase: ACS15_1415, ACS15_2715.
  Acetate => Acetyl-CoA. ATP + Acetate + CoA <=> AMP + Diphosphate + Acetyl-CoA (R00235, EC 6.2.1.1). Catalysed by acetyl-CoA synthetase: acs (ACS15_1222), ACS15_4031, ACS15_5715.
  10-Formyltetrahydrofolate => 5,10-Methenyltetrahydrofolate. 5,10-Methenyltetrahydrofolate + H2O <=> 10-Formyltetrahydrofolate + H+ (R01655, EC 3.5.4.9). Catalysed by methylenetetrahydrofolate dehydrogenase (NADP+) / methenyltetrahydrofolate cyclohydrolase: ACS15_1530.
  5,10-Methenyltetrahydrofolate => 5,10-Methylenetetrahydrofolate. 5,10-Methylenetetrahydrofolate + NADP+ <=> 5,10-Methenyltetrahydrofolate + NADPH (R01220, EC 1.5.1.5). Catalysed by methylenetetrahydrofolate dehydrogenase (NADP+) / methenyltetrahydrofolate cyclohydrolase: ACS15_1530.
  5,10-Methylenetetrahydrofolate => 5-Methyltetrahydrofolate. 5-Methyltetrahydrofolate + NAD+ <=> 5,10-Methylenetetrahydrofolate + NADH + H+ (R07168, EC 1.5.1.54). Catalysed by methylenetetrahydrofolate reductase (NADH): metF (ACS15_3798).
  Propanoyl-CoA => Propenoyl-CoA. Electron-transferring flavoprotein + Propanoyl-CoA <=> Reduced electron-transferring flavoprotein + Propenoyl-CoA (R04432, EC 1.3.8.1). Catalysed by butyryl-CoA dehydrogenase: ACS15_0192.
  3-Oxopropanoate => Acetyl-CoA. 3-Oxopropanoate + CoA + NAD+ <=> Acetyl-CoA + CO2 + NADH + H+ (R00705, EC 1.2.1.18, 1.2.1.27). Catalysed by malonate-semialdehyde dehydrogenase (acetylating) / methylmalonate-semialdehyde dehydrogenase: ACS15_4219, ACS15_5716.
  3-Oxopropanoate => Acetyl-CoA. 3-Oxopropanoate + CoA + NADP+ <=> Acetyl-CoA + CO2 + NADPH + H+ (R00706, EC 1.2.1.18). Catalysed by malonate-semialdehyde dehydrogenase (acetylating) / methylmalonate-semialdehyde dehydrogenase: ACS15_4219, ACS15_5716.
  2-Dehydro-3-deoxy-D-gluconate => 2-Dehydro-3-deoxy-6-phospho-D-gluconate. ATP + 2-Dehydro-3-deoxy-D-gluconate <=> ADP + 2-Dehydro-3-deoxy-6-phospho-D-gluconate (R01541, EC 2.7.1.45). Catalysed by 2-dehydro-3-deoxygluconokinase: ACS15_4122.
  (S)-Malate <=> Pyruvate + CO2. (S)-Malate + NADP+ <=> Pyruvate + CO2 + NADPH + H+ (R00216, EC 1.1.1.40). Catalysed by malate dehydrogenase (oxaloacetate-decarboxylating)(NADP+): ACS15_1050, ACS15_3051.
  L-Serine => O-Acetyl-L-serine. L-Serine + Acetyl-CoA <=> O-Acetyl-L-serine + CoA (R00586, EC 2.3.1.30). Catalysed by serine O-acetyltransferase: cysE (ACS15_2237), ACS15_4989.
  D-Ribose 5-phosphate <=> 5-Phospho-alpha-D-ribose 1-diphosphate. ATP + D-Ribose 5-phosphate <=> AMP + 5-Phospho-alpha-D-ribose 1-diphosphate (R01049, EC 2.7.6.1). Catalysed by ribose-phosphate pyrophosphokinase: ACS15_0358, ACS15_4581.
  2-Oxoglutarate <=> L-Glutamate. L-Glutamate + NADP+ + H2O <=> 2-Oxoglutarate + Ammonia + NADPH + H+ (R00248, EC 1.4.1.3). Catalysed by glutamate dehydrogenase (NAD(P)+): ACS15_0483.
  Pyruvate => Acetyl-CoA. Pyruvate + CoA + NAD+ <=> Acetyl-CoA + CO2 + NADH + H+ (R00209, EC 1.2.1.104). Catalysed by pyruvate dehydrogenase E1 component: aceE (ACS15_1534); dihydrolipoyl dehydrogenase: ACS15_1537, ACS15_2101; pyruvate dehydrogenase E2 component (dihydrolipoyllysine-residue acetyltransferase): aceF (ACS15_1535).
  Succinate semialdehyde <=> 4-Hydroxybutanoic acid. 4-Hydroxybutanoic acid + NAD+ <=> Succinate semialdehyde + NADH + H+ (R01644, EC 1.1.1.61). Catalysed by 4-hydroxybutyrate dehydrogenase: ACS15_1682.
  Butanoyl-CoA => Crotonoyl-CoA. Butanoyl-CoA + FAD <=> FADH2 + Crotonoyl-CoA (R01175, EC 1.3.8.1). Catalysed by butyryl-CoA dehydrogenase: ACS15_0192.
  (S)-3-Hydroxybutanoyl-CoA <=> Acetoacetyl-CoA. (S)-3-Hydroxybutanoyl-CoA + NADP+ <=> Acetoacetyl-CoA + NADPH + H+ (R01976, EC 1.1.1.157). Catalysed by 3-hydroxybutyryl-CoA dehydrogenase: ACS15_0148, ACS15_1152.
  2-Oxoglutarate => Succinyl-CoA. 2-Oxoglutarate + CoA + NAD+ <=> Succinyl-CoA + CO2 + NADH + H+ (R08549, EC 1.2.1.105). Catalysed by 2-oxoglutarate dehydrogenase E1 component: sucA; dihydrolipoyl dehydrogenase: ACS15_1537, ACS15_2101; 2-oxoglutarate dehydrogenase E2 component (dihydrolipoamide succinyltransferase): sucB.
  alpha-D-Glucose 6-phosphate <=> beta-D-Fructose 6-phosphate (R02740, EC 5.3.1.9). Catalysed by glucose-6-phosphate isomerase: ACS15_1630.
  L-Serine => Ammonia + Pyruvate. L-Serine <=> Pyruvate + Ammonia (R00220, EC 4.3.1.17, 4.3.1.19). Catalysed by L-serine dehydratase: ACS15_3592; threonine dehydratase: ilvA (ACS15_0443), ACS15_2456; L-serine/L-threonine ammonia-lyase: ACS15_1308.
  Formate => CO2. Formate + NAD+ <=> H+ + CO2 + NADH (R00519, EC 1.17.1.9). Catalysed by formate dehydrogenase major subunit: ACS15_2615; formate dehydrogenase iron-sulfur subunit: ACS15_2614; formate dehydrogenase subunit gamma: ACS15_2612.
  D-Gluconic acid => 6-Phospho-D-gluconate. ATP + D-Gluconic acid <=> ADP + 6-Phospho-D-gluconate (R01737, EC 2.7.1.12). Catalysed by gluconokinase: ACS15_0435.
  Formaldehyde => Formate. S-Formylglutathione + H2O <=> Formate + Glutathione (R00527, EC 3.1.2.12). Catalysed by S-formylglutathione hydrolase: fghA (ACS15_0648).
  Formaldehyde => Formate. S-(Hydroxymethyl)glutathione + NAD+ <=> S-Formylglutathione + NADH + H+ (R06983, EC 1.1.1.284). Catalysed by S-(hydroxymethyl)glutathione dehydrogenase / alcohol dehydrogenase: ACS15_0649.
  Formaldehyde => 5,10-Methylenetetrahydromethanopterin. 5,6,7,8-Tetrahydromethanopterin + Formaldehyde <=> 5,10-Methylenetetrahydromethanopterin + H2O (R08058, EC 4.2.1.147). Catalysed by 5,6,7,8-tetrahydromethanopterin hydro-lyase: fae (ACS15_3974).
  D-Glucono-1,5-lactone => D-Gluconic acid. D-Glucono-1,5-lactone + H2O <=> D-Gluconic acid (R01519, EC 3.1.1.17). Catalysed by gluconolactonase: ACS15_1399, ACS15_5729, ACS15_5807.

This pathway is Carbon metabolism - Ralstonia insidiosa.
KEGG pathway rin01200
Class: Pathway map

Modules complete in this genome
  Serine biosynthesis, glycerate-3P => serine (M00020)
  Citrate cycle, first carbon oxidation, oxaloacetate => 2-oxoglutarate (M00010)
  Citrate cycle, second carbon oxidation, 2-oxoglutarate => oxaloacetate (M00011)
  Glyoxylate cycle (M00012)
  Glycolysis, core module involving three-carbon compounds (M00002)
  PRPP biosynthesis, ribose-5P => PRPP (M00005)
  Pentose phosphate pathway, non-oxidative phase, fructose-6P => ribose-5P (M00007)
  Entner-Doudoroff pathway, glucose-6P => glyceraldehyde-3P + pyruvate (M00008)
  Citrate cycle (TCA cycle, Krebs cycle) (M00009)
  Glycine cleavage system (M00621)
  Phosphate acetyltransferase-acetate kinase pathway, acetyl-CoA => acetate (M00579)
  CAM (Crassulacean acid metabolism), dark (M00168)
  Pyruvate oxidation, pyruvate => acetyl-CoA (M00307)
  Methylcitrate cycle (M00982)
